ecModel_batch (SysBioChalmers/EnzymeConstrained_humanModels): Butanoate metabolism
Organism: Homo sapiens
28 reactions and 16 genes.

- acetoacetate [cytosol] + ATP [cytosol] + CoA [cytosol] + 6.3371e-05 prot_Q86V21 [extracellular] → acetoacetyl-CoA [cytosol] + AMP [cytosol] + PPi [cytosol]. (No1), encoded by AACS.
- acetoacetyl-CoA [cytosol] + CoA [cytosol] + 9.4162e-06 prot_Q9BWD1 [extracellular] → 2 acetyl-CoA [cytosol]. (No1), encoded by ACAT2.
- 2 acetyl-CoA [cytosol] + 3.0864e-07 prot_Q9BWD1 [extracellular] → acetoacetyl-CoA [cytosol] + CoA [cytosol]. (reversible) (No1), encoded by ACAT2.
- butyryl-CoA + FAD → pmet_HMR_3163 in the mitochondria. (arm), encoded by ACAD10 or ACADM or ACADS or ACAD8 or ACAD9 or ACADSB or ACAD11.
- 2.8637e-08 prot_Q6JQN1 [extracellular] + pmet_HMR_3163 [mitochondria] → crotonyl-CoA [mitochondria] + FADH2 [mitochondria]. (No1), encoded by ACAD10.
- crotonyl-CoA + H2O → (R)-3-hydroxybutanoyl-CoA in the mitochondria. (reversible) (EC 4.2.1.55), encoded by ECHDC2.
- (R)-3-hydroxybutanoyl-CoA → crotonyl-CoA + H2O in the mitochondria. HMR_7709 (EC 4.2.1.55), encoded by ECHDC2.
- 1.4468e-05 prot_P11310 [extracellular] + pmet_HMR_3163 [mitochondria] → crotonyl-CoA [mitochondria] + FADH2 [mitochondria]. (No2), encoded by ACADM.
- 1.3355e-05 prot_P16219 [extracellular] + pmet_HMR_3163 [mitochondria] → crotonyl-CoA [mitochondria] + FADH2 [mitochondria]. (No3), encoded by ACADS.
- 2.8637e-08 prot_Q9UKU7 [extracellular] + pmet_HMR_3163 [mitochondria] → crotonyl-CoA [mitochondria] + FADH2 [mitochondria]. (No4), encoded by ACAD8.
- 2.8637e-08 prot_Q9H845 [extracellular] + pmet_HMR_3163 [mitochondria] → crotonyl-CoA [mitochondria] + FADH2 [mitochondria]. (No5), encoded by ACAD9.
- 1.3355e-05 prot_P45954 [extracellular] + pmet_HMR_3163 [mitochondria] → crotonyl-CoA [mitochondria] + FADH2 [mitochondria]. (No6), encoded by ACADSB.
- 2.8637e-08 prot_Q709F0 [extracellular] + pmet_HMR_3163 [mitochondria] → crotonyl-CoA [mitochondria] + FADH2 [mitochondria]. (No7), encoded by ACAD11.
- acetoacetyl-CoA [peroxisome] + acetyl-CoA [peroxisome] + H2O [peroxisome] + 0.0066613 prot_Q01581 [extracellular] → CoA [peroxisome] + H+ [peroxisome] + HMG-CoA [peroxisome]. (No1), encoded by HMGCS1.
- (R)-3-hydroxybutanoate + NAD+ → pmet_HMR_4461 in the mitochondria. (arm), encoded by BDH1 or BDH2.
- pmet_HMR_4461 [mitochondria] + 2.01e-07 prot_Q02338 [extracellular] → acetoacetate [mitochondria] + H+ [mitochondria] + NADH [mitochondria]. (No1), encoded by BDH1.
- acetoacetate + H+ + NADH → pmet_HMR_4461_REV in the mitochondria. (reversible) (arm), encoded by BDH1 or BDH2.
- 3.7538e-07 prot_Q02338 [extracellular] + pmet_HMR_4461_REV [mitochondria] → (R)-3-hydroxybutanoate [mitochondria] + NAD+ [mitochondria]. (reversible) (No1), encoded by BDH1.
- 3.7538e-07 prot_Q9BUT1 [extracellular] + pmet_HMR_4461_REV [mitochondria] → (R)-3-hydroxybutanoate [mitochondria] + NAD+ [mitochondria]. (reversible) (No2), encoded by BDH2.
- 2.01e-07 prot_Q9BUT1 [extracellular] + pmet_HMR_4461 [mitochondria] → acetoacetate [mitochondria] + H+ [mitochondria] + NADH [mitochondria]. (No2), encoded by BDH2.
- 2-hydroxybutyrate + NAD+ → pmet_HMR_5351 in the cytosol. (arm), encoded by LDHB or UEVLD or LDHC.
- 4.6296e-06 prot_P07195 [extracellular] + pmet_HMR_5351 [cytosol] → 2-oxobutyrate [cytosol] + H+ [cytosol] + NADH [cytosol]. (No1), encoded by LDHB.
- 2-oxobutyrate + H+ + NADH → pmet_HMR_5351_REV in the cytosol. (reversible) (arm), encoded by LDHB or UEVLD or LDHC.
- 1.0415e-06 prot_P07195 [extracellular] + pmet_HMR_5351_REV [cytosol] → 2-hydroxybutyrate [cytosol] + NAD+ [cytosol]. (reversible) (No1), encoded by LDHB.
- 1.0415e-06 prot_Q8IX04 [extracellular] + pmet_HMR_5351_REV [cytosol] → 2-hydroxybutyrate [cytosol] + NAD+ [cytosol]. (reversible) (No2), encoded by UEVLD.
- 1.0415e-06 prot_P07864 [extracellular] + pmet_HMR_5351_REV [cytosol] → 2-hydroxybutyrate [cytosol] + NAD+ [cytosol]. (reversible) (No3), encoded by LDHC.
- 4.6296e-06 prot_Q8IX04 [extracellular] + pmet_HMR_5351 [cytosol] → 2-oxobutyrate [cytosol] + H+ [cytosol] + NADH [cytosol]. (No2), encoded by UEVLD.
- 4.6296e-06 prot_P07864 [extracellular] + pmet_HMR_5351 [cytosol] → 2-oxobutyrate [cytosol] + H+ [cytosol] + NADH [cytosol]. (No3), encoded by LDHC.